40324.967 (emmamglass/ProbioticsAndWomensHealth): Monoterpenoid biosynthesis
Organism: Stenotrophomonas maltophilia
3 reactions and 1 gene.
The model file names no subsystems; reactions are grouped by the subsystem or pathway that their identifiers have in BiGG, VMH, KEGG or MetaCyc, so a group may be only a fragment of its pathway.

reaction | equation | compartment | EC | gene rule | PMID
rxn01786_c: (-)-Limonene,NADPH:oxygen oxidoreductase (6-hydroxylating) | Limonene + NADPH + O2 + H+ → (-)-trans-Carveol + H2O + NADP | cytosol | 1.14.13.48 | ag:AAC25032 | -
rxn19263_c: Carveol Dehydrogenase | NADP + (-)-trans-Carveol ⇌ Carvol + NADPH + H+ | cytosol | 1.1.1.243 | ag:AAC25032 | -
rxn01788_c: (-)-Limonene,NADPH:oxygen oxidoreductase (7-hydroxylating) | NADPH + O2 + H+ + Limonene → Perillyl alcohol + H2O + NADP | cytosol | 1.14.13.49 | ag:AAC25032 | -